A KEGG organism pathway
Organism: Bdellovibrio sp. ZAP7 (Prokaryotes > Bacteria > Bdellovibrionota > Bdellovibrio)
The steps and any description are KEGG's general ones. This genome's genes are matched to them by orthology.

Reactions:
  3-Chloro-2-methyldienelactone => 3-Chloro-2-methylmaleylacetate. 3-Chloro-2-methyldienelactone + H2O <=> 3-Chloro-2-methylmaleylacetate (R09220, EC 3.1.1.45). Catalysed by carboxymethylenebutenolidase: DOM22_08075.
  2-Chloro-5-methyl-cis-dienelactone => 2-Chloro-5-methylmaleylacetate. 2-Chloro-5-methyl-cis-dienelactone + H2O <=> 2-Chloro-5-methylmaleylacetate (R09222, EC 3.1.1.45). Catalysed by carboxymethylenebutenolidase: DOM22_08075.

Name of this pathway: Toluene degradation - Bdellovibrio sp. ZAP7
KEGG pathway bdz00623
Class: Metabolism > Xenobiotics biodegradation and metabolism
